Glycerolipid metabolism in Burkholderia cepacia (strain J2315 / LMG 16656)
Subsystem of Path2Models BMID000000141094, a genome-scale metabolic model of Burkholderia cepacia (strain J2315 / LMG 16656). It holds 15 reactions and 26 genes.
The model assigns no subsystems; reactions are grouped by the KEGG pathway of their KEGG reaction, so a group may be only a fragment of its pathway. Arrows are two-way because the pipeline did not curate directions.

1. ATP:(R)-glycerate 3-phosphotransferase, EC 2.7.1.31
   H(+) + 3-phospho-D-glycerate + ADP <=> D-glycerate + ATP  (intracellular)
   Genes: BCAL1998 or MetaCyc_GJI4_1211_MONOMER

2. D-Glyceraldehyde:NAD+ oxidoreductase, EC 1.2.1.3
   H2O + D-glyceraldehyde + NAD(+) <=> 2 H(+) + NADH(2-) + D-glycerate  (intracellular)
   Genes: BCAL0064 or BCAL2623 or BCAM2468 or MetaCyc_GJI4_65_MONOMER

3. glycerol:NAD+ 2-oxidoreductase, EC 1.1.1.1, 1.1.1.14, 1.1.1.287, 1.1.1.6, 1.1.99.22
   H(+) + NADH(2-) + glycerone <=> NAD(+) + alditol  (intracellular)

4. ATP:glycerol 3-phosphotransferase, EC 2.7.1.30
   H(+) + sn-glycerol 3-phosphate(2-) + ADP <=> ATP + alditol  (intracellular)
   Genes: BCAL0925 or BCAM1104 or MetaCyc_GJI4_4728_MONOMER or MetaCyc_GJI4_951_MONOMER

5. sn-glycerol-3-phosphate phosphohydrolase, EC 3.1.3.21
   H2O + sn-glycerol 3-phosphate(2-) <=> alditol + phosphate  (intracellular)
   Genes: BCAL0925 or BCAM1104

6. 1-acylglycerol acylhydrolase, EC 3.1.1.23, 3.1.1.79
   H2O + a monoacylglycerol <=> H(+) + fatty acid anion + alditol  (intracellular)
   Genes: MetaCyc_GJI4_2999_MONOMER

7. triacylglycerol acylhydrolase, EC 3.1.1.3, 3.1.1.34, 3.1.1.79
   H2O + a triacylglycerol <=> H(+) + 1,2-diacyl-sn-glycerol + fatty acid anion  (intracellular)
   Genes: BCAM0949 or MetaCyc_GJI4_4571_MONOMER

8. 1,2-diacyl-sn-glycerol acylhydrolase, EC 3.1.1.-, 3.1.1.3, 3.1.1.79
   H2O + 1,2-diacyl-sn-glycerol <=> H(+) + a monoacylglycerol + fatty acid anion  (intracellular)
   Genes: BCAM0949

9. ATP:1,2-diacylglycerol 3-phosphotransferase, EC 2.7.1.107
   H(+) + a 1,2-diacylglycerol-3-phosphate + ADP <=> ATP + 1,2-diacyl-sn-glycerol  (intracellular)
   Genes: BCAL2366

10. 1,2-diacyl-sn-glycerol 3-phosphate phosphohydrolase, EC 3.1.3.4, 3.1.3.81
   1,2-diacyl-sn-glycerol + phosphate <=> a 1,2-diacylglycerol-3-phosphate + H2O  (intracellular)
   Genes: BCAL2366

11. acyl-CoA:1-acyl-sn-glycerol-3-phosphate 2-O-acyltransferase, EC 2.3.1.51
   a 1,2-diacylglycerol-3-phosphate + CoA <=> 1-acyl-sn-glycerol 3-phosphate + acyl-CoA  (intracellular)
   Genes: BCAL0901 or BCAL3137 or MetaCyc_GJI4_3217_MONOMER

12. acyl-CoA:sn-glycerol-3-phosphate 1-O-acyltransferase, EC 2.3.1.15
   CoA + 1-acyl-sn-glycerol 3-phosphate <=> acyl-CoA + sn-glycerol 3-phosphate(2-)  (intracellular)
   Genes: BCAL0991 or BCAL2770 or BCAL2879 or MetaCyc_GJI4_1021_MONOMER or MetaCyc_GJI4_2825_MONOMER or MetaCyc_GJI4_2937_MONOMER

13. acyl-CoA:1,2-diacyl-sn-glycerol O-acyltransferase, EC 2.3.1.20
   CoA + a triacylglycerol <=> acyl-CoA + 1,2-diacyl-sn-glycerol  (intracellular)
   Genes: BCAM0949

14. ATP:glycerone phosphotransferase, EC 2.7.1.29
   H(+) + ADP + glycerone phosphate <=> ATP + glycerone  (intracellular)
   Genes: BCAS0051 or MetaCyc_GJI4_6531_MONOMER

15. Digalactosyl-diacylglycerol galactohydrolase, EC 3.2.1.22
   3-[alpha-D-galactosyl-(1->6)-beta-D-galactosyl]-1,2-diacyl-sn-glycerol + H2O <=> D-galactopyranose + 1,2-diacyl-3-beta-D-galactosyl-sn-glycerol  (intracellular)
   Genes: BCAS0462

Genes: BCAL1998, MetaCyc_GJI4_1211_MONOMER, BCAM0949, MetaCyc_GJI4_4571_MONOMER, BCAL0901, BCAL3137, MetaCyc_GJI4_3217_MONOMER, BCAL0991, BCAL2770, BCAL2879, MetaCyc_GJI4_1021_MONOMER, MetaCyc_GJI4_2825_MONOMER, MetaCyc_GJI4_2937_MONOMER, BCAS0051, MetaCyc_GJI4_6531_MONOMER, BCAL0925, BCAM1104, MetaCyc_GJI4_4728_MONOMER, MetaCyc_GJI4_951_MONOMER, BCAL0064, BCAL2623, BCAM2468, MetaCyc_GJI4_65_MONOMER, BCAS0462, BCAL2366, MetaCyc_GJI4_2999_MONOMER